YK0001 (franciscozorrilla/melanie_screen_GEMs): Murein Biosynthesis
Organism: an organism or community that the file does not name
5 reactions and 2 genes.
The model file names no subsystems; reactions are grouped by the subsystem or pathway that their identifiers have in BiGG, VMH, KEGG or MetaCyc, so a group may be only a fragment of its pathway.

- H2O + Two linked disacharide pentapeptide and tripeptide murein units (uncrosslinked, middle of chain) → D-Alanine + Two linked disacharide tetrapeptide and tripeptide murein units (uncrosslinked, middle of chain) in the periplasm. Murein D,D-carboxypeptidase (murein5p3p) (periplasm) (EC 3.4.16.4), no gene assigned.
- 2 Undecaprenyl-diphospho-N-acetylmuramoyl-(N-acetylglucosamine)-L-ala-D-glu-meso-2,6-diaminopimeloyl-D-ala-D-ala [cytosol] → 2 H+ [cytosol] + 2 Undecaprenyl diphosphate [cytosol] + Two linked disacharide pentapeptide murein units (uncrosslinked, middle of chain) [periplasm]. Murein polymerizing transglycosylase, encoded by NZ_CP059048_1_2150 or NZ_CP059048_1_805.
- Two linked disacharide pentapeptide murein units (uncrosslinked, middle of chain) → D-Alanyl-D-alanine + Two disacharide linked murein units, pentapeptide corsslinked tripeptide (A2pm->A2pm) (middle of chain) in the periplasm. Murein crosslinking transpeptidase 1B:(A2pm->A2pm) (periplasm), no gene assigned.
- H2O + Two linked disacharide pentapeptide murein units (uncrosslinked, middle of chain) → D-Alanine + Two linked disacharide pentapeptide and tetrapeptide murein units (uncrosslinked, middle of chain) in the periplasm. Murein D,D-carboxypeptidase (murein5p5p) (periplasm) (EC 3.4.16.4), no gene assigned.
- H2O + Two linked disacharide pentapeptide and tetrapeptide murein units (uncrosslinked, middle of chain) → D-Alanine + Two linked disacharide tetrapeptide murein units (uncrosslinked, middle of chain) in the periplasm. Murein D,D-carboxypeptidase (murein5p4p) (periplasm) (EC 3.4.16.4), no gene assigned.